Pathway: Metabolic pathways - Lonsdalea populi (part 6 of 7)
KEGG pathway lpop01100
Organism: Lonsdalea populi (Prokaryotes > Bacteria > Enterobacteria > Lonsdalea)
Derived from the reference map by orthology, which does not show that the pathway is active here.

[Further reactions]
- P1,P4-Bis(5'-adenosyl)tetraphosphate <=> ADP. P1,P4-Bis(5'-adenosyl)tetraphosphate + H2O <=> 2 ADP (R00125, EC 3.6.1.41). Catalysed by bis(5'-nucleosyl)-tetraphosphatase (symmetrical): apaH (I6N93_02220).
- AMP <=> Adenine. AMP + H2O <=> Adenine + D-Ribose 5-phosphate (R00182, EC 3.2.2.4). Catalysed by AMP nucleosidase: I6N93_05885; pyrimidine/purine-5'-nucleotide nucleosidase: I6N93_04345.
- Adenosine <=> Adenine. Adenosine + Orthophosphate <=> Adenine + alpha-D-Ribose 1-phosphate (R01561, EC 2.4.2.1). Catalysed by purine-nucleoside phosphorylase: deoD; purine-nucleoside/S-methyl-5'-thioadenosine phosphorylase / adenosine deaminase: pgeF; purine/pyrimidine-nucleoside phosphorylase: ppnP.
- AMP <=> Adenine. AMP + Diphosphate <=> Adenine + 5-Phospho-alpha-D-ribose 1-diphosphate (R00190, EC 2.4.2.7). Catalysed by adenine phosphoribosyltransferase: apt (I6N93_04915).
- ATP <=> AMP. ATP + H2O <=> AMP + Diphosphate (R00087, EC 3.6.1.9). Catalysed by nucleoside triphosphate diphosphatase: mazG.
- ATP <=> 3',5'-Cyclic AMP. ATP <=> 3',5'-Cyclic AMP + Diphosphate (R00089, EC 4.6.1.1). Catalysed by adenylate cyclase, class 1: I6N93_01030; adenylate cyclase, class 2: cyaB.
- 3',5'-Cyclic AMP <=> AMP. 3',5'-Cyclic AMP + H2O <=> AMP (R00191, EC 3.1.4.53). Catalysed by 3',5'-cyclic-AMP phosphodiesterase: cpdA (I6N93_15405).
- dATP <=> dADP. dATP + Pyruvate <=> dADP + Phosphoenolpyruvate (R01138, EC 2.7.1.40). Catalysed by pyruvate kinase: pykF, pyk.
- dADP <=> dAMP. ATP + dAMP <=> ADP + dADP (R01547, EC 2.7.4.3). Catalysed by adenylate kinase: adk.
- dAMP <=> Deoxyadenosine. dAMP + H2O <=> Deoxyadenosine + Orthophosphate (R02088, EC 3.1.3.5, 3.1.3.89). Catalysed by 5'-deoxynucleotidase: yfbR; 5'-nucleotidase / UDP-sugar diphosphatase: I6N93_04960.
- Deoxyadenosine <=> Deoxyinosine. Deoxyadenosine + H2O <=> Deoxyinosine + Ammonia (R02556, EC 3.5.4.4). Catalysed by adenosine deaminase: add.
- Deoxyadenosine <=> Adenine. Deoxyadenosine + Orthophosphate <=> Adenine + 2-Deoxy-D-ribose 1-phosphate (R02557, EC 2.4.2.1). Catalysed by purine-nucleoside phosphorylase: deoD.
- ATP <=> dATP. ATP + Formate <=> dATP + CO2 + H2O (R11634, EC 1.1.98.6). Catalysed by ribonucleoside-triphosphate reductase (formate): nrdD.
- Methanesulfonic acid <=> Sulfite. Methanesulfonic acid + Reduced FMN + Oxygen <=> FMN + Sulfite + H2O + Formaldehyde (R10206, EC 1.14.14.34, 1.14.14.5). Catalysed by FMN reductase: ssuE (I6N93_06855); alkanesulfonate monooxygenase: ssuD (I6N93_06845).
- L-Methionine <=> L-Methionine S-oxide. L-Methionine + Thioredoxin disulfide + H2O <=> L-Methionine S-oxide + Thioredoxin (R02025, EC 1.8.4.14). Catalysed by L-methionine (R)-S-oxide reductase: I6N93_08630.
- 1-(5'-Phosphoribosyl)-5-amino-4-imidazolecarboxamide <=> 5-Amino-4-imidazolecarboxyamide. 1-(5'-Phosphoribosyl)-5-amino-4-imidazolecarboxamide + Diphosphate <=> 5-Amino-4-imidazolecarboxyamide + 5-Phospho-alpha-D-ribose 1-diphosphate (R04378, EC 2.4.2.7). Catalysed by adenine phosphoribosyltransferase: apt.
- Hypoxanthine <=> Deoxyinosine. Deoxyinosine + Orthophosphate <=> Hypoxanthine + 2-Deoxy-D-ribose 1-phosphate (R02748, EC 2.4.2.1). Catalysed by purine-nucleoside phosphorylase: deoD.
- IMP <=> Hypoxanthine. IMP + Diphosphate <=> Hypoxanthine + 5-Phospho-alpha-D-ribose 1-diphosphate (R01132, EC 2.4.2.8). Catalysed by hypoxanthine phosphoribosyltransferase: hpt.
- IMP <=> GMP. IMP + Ammonia + NADP+ <=> GMP + NADPH + H+ (R01134, EC 1.7.1.7). Catalysed by GMP reductase: I6N93_02505.
- Dimethylallyl diphosphate <=> tRNA containing 6-isopentenyladenosine. Dimethylallyl diphosphate + tRNA adenine <=> Diphosphate + tRNA containing 6-isopentenyladenosine (R01122, EC 2.5.1.75). Catalysed by tRNA dimethylallyltransferase: miaA (I6N93_01875).
- 3-Methyl-2-oxobutanoic acid <=> L-Valine. L-Valine + Pyruvate <=> 3-Methyl-2-oxobutanoic acid + L-Alanine (R01215, EC 2.6.1.66). Catalysed by valine--pyruvate aminotransferase: I6N93_00180; alanine-synthesizing transaminase: I6N93_11000.
- 2-Oxobutanoate <=> Propanoyl-CoA. 2-Oxobutanoate + CoA <=> Propanoyl-CoA + Formate (R06987, EC 2.3.1.54). Catalysed by formate C-acetyltransferase: pflB.
- D-Fructose <=> D-Fructose 6-phosphate. ATP + D-Fructose <=> ADP + D-Fructose 6-phosphate (R00760, EC 2.7.1.4). Catalysed by fructokinase: I6N93_15285.
- D-Fructose 1-phosphate <=> Glycerone phosphate. D-Fructose 1-phosphate <=> Glycerone phosphate + D-Glyceraldehyde (R02568, EC 4.1.2.13). Catalysed by fructose-bisphosphate aldolase, class II: fbaA.
- D-Fructose 1-phosphate <=> D-Fructose 1,6-bisphosphate. ATP + D-Fructose 1-phosphate <=> ADP + D-Fructose 1,6-bisphosphate (R13203, EC 2.7.1.56). Catalysed by 1-phosphofructokinase: fruK (I6N93_09500).
- D-Mannose <=> D-Mannose 6-phosphate. Protein N(pi)-phospho-L-histidine + D-Mannose <=> Protein histidine + D-Mannose 6-phosphate (R02630, EC 2.7.1.191). Catalysed by mannose PTS system EIIAB component: manX (I6N93_08405); mannose PTS system EIIC component: I6N93_08410; mannose PTS system EIID component: I6N93_08415.
- D-Fructose <=> D-Fructose 1-phosphate. Protein N(pi)-phospho-L-histidine + D-Fructose <=> Protein histidine + D-Fructose 1-phosphate (R03232, EC 2.7.1.202). Catalysed by fructose PTS system EIIBC or EIIC component: fruA (I6N93_09495).
- alpha-D-Glucose <=> beta-D-Glucose (R01602, EC 5.1.3.3). Catalysed by aldose 1-epimerase: galM.
- beta-D-Glucose <=> beta-D-Glucose 6-phosphate. ATP + beta-D-Glucose <=> ADP + beta-D-Glucose 6-phosphate (R01600, EC 2.7.1.2). Catalysed by glucokinase: glk.
- alpha-D-Glucose <=> Dextrin. Dextrin + H2O <=> D-Glucose + Dextrin (R01791, EC 3.2.1.10). Catalysed by oligo-1,6-glucosidase: I6N93_01795, I6N93_03255, I6N93_03265.
- alpha-D-Glucose 6-phosphate <=> alpha-D-Glucose. Protein N(pi)-phospho-L-histidine + D-Glucose <=> Protein histidine + alpha-D-Glucose 6-phosphate (R02738, EC 2.7.1.199). Catalysed by sugar PTS system EIIA component: crr (I6N93_12695); glucose PTS system EIICB or EIICBA component: ptsG (I6N93_06700).
- CTP <=> CMP. CTP + H2O <=> CMP + Diphosphate (R00515, EC 3.6.1.9, 3.6.1.-). Catalysed by nucleoside triphosphate diphosphatase: mazG; nucleoside triphosphate pyrophosphatase: maf (I6N93_15760).
- CMP <=> Cytosine. CMP + H2O <=> Cytosine + D-Ribose 5-phosphate (R00510, EC 3.2.2.10). Catalysed by pyrimidine/purine-5'-nucleotide nucleosidase: I6N93_04345.
- CMP <=> Cytidine. CMP + H2O <=> Cytidine + Orthophosphate (R00511, EC 3.1.3.5). Catalysed by 5'-nucleotidase / UDP-sugar diphosphatase: I6N93_04960.
- Cytidine <=> Uridine. Cytidine + H2O <=> Uridine + Ammonia (R01878, EC 3.5.4.5). Catalysed by cytidine deaminase: cdd (I6N93_09845).
- Uracil <=> Cytosine. Cytosine + H2O <=> Uracil + Ammonia (R00974, EC 3.5.4.1). Catalysed by cytosine/creatinine deaminase: codA (I6N93_02770).
- Cytidine <=> Cytosine. Cytidine + Orthophosphate <=> Cytosine + alpha-D-Ribose 1-phosphate (R02296, EC 2.4.2.2). Catalysed by purine/pyrimidine-nucleoside phosphorylase: ppnP.
- CMP <=> Cytidine. ATP + Cytidine <=> ADP + CMP (R00513, EC 2.7.1.48). Catalysed by uridine kinase: udk (I6N93_05725).
- CMP <=> Cytidine. UTP + Cytidine <=> UDP + CMP (R00516). Catalysed by uridine kinase: udk.
- CMP <=> Cytidine. GTP + Cytidine <=> GDP + CMP (R00517, EC 2.7.1.48). Catalysed by uridine kinase: udk.
- CMP <=> Cytidine. dATP + Cytidine <=> dADP + CMP (R01548). Catalysed by uridine kinase: udk.
- CMP <=> Cytidine. dGTP + Cytidine <=> dGDP + CMP (R02091). Catalysed by uridine kinase: udk.
- CMP <=> Cytidine. dCTP + Cytidine <=> dCDP + CMP (R02371). Catalysed by uridine kinase: udk.
- CMP <=> Cytidine. dUTP + Cytidine <=> dUDP + CMP (R02372). Catalysed by uridine kinase: udk.
- CDP <=> CMP. ATP + CMP <=> ADP + CDP (R00512, EC 2.7.4.25). Catalysed by CMP/dCMP kinase: cmk (I6N93_09150).
- dCTP <=> dUTP. dCTP + H2O <=> dUTP + Ammonia (R02325, EC 3.5.4.13). Catalysed by dCTP deaminase: dcd (I6N93_05730).
- dUDP <=> dUMP. ATP + dUMP <=> ADP + dUDP (R02098, EC 2.7.4.9). Catalysed by dTMP kinase: I6N93_06685.
- dUTP <=> UTP. UTP + Formate <=> dUTP + CO2 + H2O (R11635, EC 1.1.98.6). Catalysed by ribonucleoside-triphosphate reductase (formate): nrdD.
- CTP <=> dCTP. CTP + Formate <=> dCTP + CO2 + H2O (R11636, EC 1.1.98.6). Catalysed by ribonucleoside-triphosphate reductase (formate): nrdD.
- D-Lysine <=> 6-Amino-2-oxohexanoate. D-Lysine + 2-Oxo acid <=> 6-Amino-2-oxohexanoate + D-Amino acid (R02851, EC 2.6.1.21). Catalysed by D-alanine transaminase: I6N93_11405.
- L-Serine <=> Dehydroalanine. L-Serine <=> Dehydroalanine + H2O (R00590, EC 4.3.1.17). Catalysed by L-serine dehydratase: I6N93_08395.
- L-Serine <=> 5,10-Methylenetetrahydromethanopterin. L-Serine + 5,6,7,8-Tetrahydromethanopterin <=> 5,10-Methylenetetrahydromethanopterin + Glycine + H2O (R09099, EC 2.1.2.1). Catalysed by glycine hydroxymethyltransferase: I6N93_11900.
- Chitobiose <=> N-Acetyl-D-glucosamine. Chitobiose + H2O <=> 2 N-Acetyl-D-glucosamine (R00022, EC 3.2.1.52). Catalysed by beta-N-acetylhexosaminidase: nagZ (I6N93_06725).
- Uroporphyrinogen I <=> Coproporphyrinogen I. Uroporphyrinogen I <=> Coproporphyrinogen I + 4 CO2 (R04972, EC 4.1.1.37). Catalysed by uroporphyrinogen decarboxylase: hemE.
- Heme <=> Heme O. Heme + H2O + trans,trans-Farnesyl diphosphate <=> Heme O + Diphosphate (R07411, EC 2.5.1.141). Catalysed by heme o synthase: cyoE (I6N93_04735).
- Hydroxyproline <=> L-1-Pyrroline-3-hydroxy-5-carboxylate. Hydroxyproline + NAD+ <=> L-1-Pyrroline-3-hydroxy-5-carboxylate + NADH + H+ (R03291, EC 1.5.1.2). Catalysed by pyrroline-5-carboxylate reductase: I6N93_02755, I6N93_14695.
- Hydroxyproline <=> L-1-Pyrroline-3-hydroxy-5-carboxylate. Hydroxyproline + NADP+ <=> L-1-Pyrroline-3-hydroxy-5-carboxylate + NADPH + H+ (R03293, EC 1.5.1.2). Catalysed by pyrroline-5-carboxylate reductase: I6N93_02755, I6N93_14695.
- alpha-D-Ribose 1-phosphate <=> D-Ribose 5-phosphate (R01057, EC 5.4.2.2, 5.4.2.7). Catalysed by phosphoglucomutase: pgm; phosphopentomutase: deoB (I6N93_13915).
- UMP <=> UTP. UTP + H2O <=> UMP + Diphosphate (R00662, EC 3.6.1.9, 3.6.1.-). Catalysed by nucleoside triphosphate diphosphatase: mazG; nucleoside triphosphate pyrophosphatase: maf.
- UMP <=> Uridine. UMP + H2O <=> Uridine + Orthophosphate (R00963, EC 3.1.3.5). Catalysed by 5'-nucleotidase / UDP-sugar diphosphatase: I6N93_04960.
- UMP <=> Uracil. UMP + Diphosphate <=> Uracil + 5-Phospho-alpha-D-ribose 1-diphosphate (R00966, EC 2.4.2.9). Catalysed by uracil phosphoribosyltransferase: upp (I6N93_05135).
- UMP <=> Uridine. UTP + Uridine <=> UDP + UMP (R00967). Catalysed by uridine kinase: udk.
- UMP <=> Uridine. GTP + Uridine <=> GDP + UMP (R00968, EC 2.7.1.48). Catalysed by uridine kinase: udk.
- UMP <=> Uridine. ITP + Uridine <=> IDP + UMP (R00970). Catalysed by uridine kinase: udk.
- UMP <=> Uridine. dGTP + Uridine <=> dGDP + UMP (R01880). Catalysed by uridine kinase: udk.
- UMP <=> Uridine. dTTP + Uridine <=> dTDP + UMP (R02097). Catalysed by uridine kinase: udk.
- UMP <=> Uridine. dCTP + Uridine <=> dCDP + UMP (R02327). Catalysed by uridine kinase: udk.
- UMP <=> Uridine. dUTP + Uridine <=> dUDP + UMP (R02332). Catalysed by uridine kinase: udk.
- UMP <=> Uracil. UMP + H2O <=> Uracil + D-Ribose 5-phosphate (R12955, EC 3.2.2.10). Catalysed by pyrimidine/purine-5'-nucleotide nucleosidase: I6N93_04345.
- Riboflavin <=> FMN. FMN + H2O <=> Riboflavin + Orthophosphate (R00548, EC 3.1.3.102, 3.1.3.2). Catalysed by 4-phytase / acid phosphatase: I6N93_12585; FMN hydrolase / 5-amino-6-(5-phospho-D-ribitylamino)uracil phosphatase: yigB.
- Thiamin diphosphate <=> Thiamin monophosphate. Thiamin diphosphate + H2O <=> Thiamin monophosphate + Orthophosphate (R00615, EC 3.6.1.-). Catalysed by ribosome biogenesis GTPase / thiamine phosphate phosphatase: rsgA.
- Thiamin diphosphate <=> Thiamin triphosphate. Thiamin diphosphate + ADP <=> Thiamin triphosphate + AMP (R11319, EC 2.7.4.3). Catalysed by adenylate kinase: adk.
- Inositol 1-phosphate <=> myo-Inositol. Inositol 1-phosphate + H2O <=> myo-Inositol + Orthophosphate (R01185, EC 3.1.3.25). Catalysed by myo-inositol-1(or 4)-monophosphatase: suhB.
- Menaquinone <=> Menaquinol. Menaquinone + H+ + NADH <=> Menaquinol + NAD+ (R02964, EC 1.6.5.2). Catalysed by NAD(P)H dehydrogenase (quinone): I6N93_09890; NAD(P)H dehydrogenase (quinone): I6N93_06020.
- 2-Polyprenyl-6-methoxyphenol <=> 2-Polyprenyl-6-methoxy-1,4-benzoquinone. 2-Polyprenyl-6-methoxyphenol + Oxygen <=> 2-Polyprenyl-6-methoxy-1,4-benzoquinone + H2O (R08773, EC 1.14.13.-). Catalysed by 2-octaprenyl-6-methoxyphenol hydroxylase: ubiH.
- 2-Polyprenyl-6-methoxy-1,4-benzoquinone <=> 2-Polyprenyl-3-methyl-6-methoxy-1,4-benzoquinone. 2-Polyprenyl-6-methoxy-1,4-benzoquinone + S-Adenosyl-L-methionine <=> 2-Polyprenyl-3-methyl-6-methoxy-1,4-benzoquinone + S-Adenosyl-L-homocysteine (R08774). Catalysed by demethylmenaquinone methyltransferase / 2-methoxy-6-polyprenyl-1,4-benzoquinol methylase: ubiE.
- 2-Polyprenyl-3-methyl-6-methoxy-1,4-benzoquinone <=> 2-Polyprenyl-3-methyl-5-hydroxy-6-methoxy-1,4-benzoquinone. 2-Polyprenyl-3-methyl-6-methoxy-1,4-benzoquinone + Reduced acceptor + Oxygen <=> 2-Polyprenyl-3-methyl-5-hydroxy-6-methoxy-1,4-benzoquinone + Acceptor + H2O (R08775, EC 1.14.13.-). Catalysed by 3-demethoxyubiquinol 3-hydroxylase: ubiF.
- Links Ubiquinol and Ubiquinone. 2 Ubiquinol + Oxygen + 4 H+ <=> 2 Ubiquinone + 2 H2O + 4 H+ (R11325, EC 7.1.1.7). Catalysed by cytochrome bd ubiquinol oxidase subunit I: cydA (I6N93_05560), I6N93_07035; cytochrome bd ubiquinol oxidase subunit II: cydB (I6N93_05565), cydB (I6N93_07030).
- Links Ubiquinol and Ubiquinone. 2 Ubiquinol + Oxygen + 8 H+ <=> 2 Ubiquinone + 2 H2O + 8 H+ (R11335, EC 7.1.1.3). Catalysed by cytochrome o ubiquinol oxidase subunit II: cyoA (I6N93_04755); cytochrome o ubiquinol oxidase subunit I: cyoB (I6N93_04750).
- meso-2,6-Diaminoheptanedioate <=> UDP-N-acetylmuramoyl-L-alanyl-gamma-D-glutamyl-meso-2,6-diaminopimelate. ATP + UDP-N-acetylmuramoyl-L-alanyl-D-glutamate + meso-2,6-Diaminoheptanedioate <=> ADP + Orthophosphate + UDP-N-acetylmuramoyl-L-alanyl-gamma-D-glutamyl-meso-2,6-diaminopimelate (R02788, EC 6.3.2.13). Catalysed by UDP-N-acetylmuramoyl-L-alanyl-D-glutamate--2,6-diaminopimelate ligase: murE (I6N93_02410).
- UDP-N-acetylmuramoyl-L-alanyl-gamma-D-glutamyl-meso-2,6-diaminopimelate <=> UDP-N-acetylmuramoyl-L-alanyl-D-glutamyl-6-carboxy-L-lysyl-D-alanyl-D-alanine. ATP + UDP-N-acetylmuramoyl-L-alanyl-gamma-D-glutamyl-meso-2,6-diaminopimelate + D-Alanyl-D-alanine <=> ADP + Orthophosphate + UDP-N-acetylmuramoyl-L-alanyl-D-glutamyl-6-carboxy-L-lysyl-D-alanyl-D-alanine (R04617, EC 6.3.2.10). Catalysed by UDP-N-acetylmuramoyl-tripeptide--D-alanyl-D-alanine ligase: murF (I6N93_02415).
- UDP-N-acetylmuramoyl-L-alanyl-D-glutamyl-6-carboxy-L-lysyl-D-alanyl-D-alanine <=> Undecaprenyl-diphospho-N-acetylmuramoyl-L-alanyl-D-glutamyl-meso-2,6-diaminopimeloyl-D-alanyl-D-alanine. UDP-N-acetylmuramoyl-L-alanyl-D-glutamyl-6-carboxy-L-lysyl-D-alanyl-D-alanine + di-trans,poly-cis-Undecaprenyl phosphate <=> UMP + Undecaprenyl-diphospho-N-acetylmuramoyl-L-alanyl-D-glutamyl-meso-2,6-diaminopimeloyl-D-alanyl-D-alanine (R05630, EC 2.7.8.13). Catalysed by phospho-N-acetylmuramoyl-pentapeptide-transferase: mraY (I6N93_02420).
- Undecaprenyl-diphospho-N-acetylmuramoyl-L-alanyl-D-glutamyl-meso-2,6-diaminopimeloyl-D-alanyl-D-alanine <=> Undecaprenyl-diphospho-N-acetylmuramoyl-(N-acetylglucosamine)-L-alanyl-D-glutamyl-meso-2,6-diaminopimeloyl-D-alanyl-D-alanine. Undecaprenyl-diphospho-N-acetylmuramoyl-L-alanyl-D-glutamyl-meso-2,6-diaminopimeloyl-D-alanyl-D-alanine + UDP-N-acetyl-alpha-D-glucosamine <=> Undecaprenyl-diphospho-N-acetylmuramoyl-(N-acetylglucosamine)-L-alanyl-D-glutamyl-meso-2,6-diaminopimeloyl-D-alanyl-D-alanine + UDP (R05032, EC 2.4.1.227). Catalysed by UDP-N-acetylglucosamine--N-acetylmuramyl-(pentapeptide) pyrophosphoryl-undecaprenol N-acetylglucosamine transferase: murG (I6N93_02435).
- UDP-glucose <=> D-Glucose 1-phosphate. UDP-glucose + H2O <=> UMP + D-Glucose 1-phosphate (R00287, EC 3.6.1.9). Catalysed by nucleoside triphosphate diphosphatase: mazG.
- Sucrose <=> D-Glucose + D-Fructose. Sucrose + H2O <=> D-Fructose + D-Glucose (R00801, EC 3.2.1.10, 3.2.1.20, 3.2.1.26). Catalysed by oligo-1,6-glucosidase: I6N93_01795, I6N93_03255, I6N93_03265; alpha-glucosidase: I6N93_06220; beta-fructofuranosidase: I6N93_15300.
- D-Glucose <=> Sucrose. D-Glucose + Levan <=> Sucrose + Levan (R05140, EC 2.4.1.10). Catalysed by levansucrase: I6N93_03210.
- alpha,alpha-Trehalose <=> D-Glucose. alpha,alpha-Trehalose + H2O <=> 2 D-Glucose (R00010, EC 3.2.1.28). Catalysed by alpha,alpha-trehalase: treA (I6N93_09240).
- UDP-glucose <=> alpha,alpha'-Trehalose 6-phosphate. UDP-glucose + alpha-D-Glucose 6-phosphate <=> UDP + alpha,alpha'-Trehalose 6-phosphate (R02737, EC 2.4.1.15). Catalysed by trehalose 6-phosphate synthase: otsA (I6N93_00990), I6N93_12950.
- alpha,alpha'-Trehalose 6-phosphate <=> alpha,alpha-Trehalose. alpha,alpha'-Trehalose 6-phosphate + H2O <=> alpha,alpha-Trehalose + Orthophosphate (R02778, EC 3.1.3.12). Catalysed by trehalose 6-phosphate phosphatase: otsB (I6N93_00995), I6N93_12955.
- UDP-glucose <=> Cellulose. UDP-glucose + Cellulose <=> UDP + Cellulose (R02889, EC 2.4.1.12). Catalysed by cellulose synthase (UDP-forming): bcsA (I6N93_10835), bcsA (I6N93_16480).
- Cellobiose <=> D-Glucose. Cellobiose + H2O <=> 2 D-Glucose (R00306, EC 3.2.1.21). Catalysed by beta-glucosidase: bglX.
- Cellodextrin <=> Cellobiose. Cellodextrin + (n-2) H2O <=> (n-2) D-Glucose + Cellobiose (R02887, EC 3.2.1.21). Catalysed by beta-glucosidase: bglX.
- beta-D-Glucoside <=> D-Glucose. beta-D-Glucoside + H2O <=> D-Glucose + ROH (R03527, EC 3.2.1.21). Catalysed by beta-glucosidase: bglX.
- O-Succinyl-L-homoserine <=> 2-Oxobutanoate. O-Succinyl-L-homoserine + H2O <=> 2-Oxobutanoate + Succinate + Ammonia (R00999, EC 2.5.1.48). Catalysed by cystathionine gamma-synthase: metB.
- O-Succinyl-L-homoserine <=> L-Homocysteine. O-Succinyl-L-homoserine + Hydrogen sulfide <=> L-Homocysteine + Succinate (R01288, EC 2.5.1.48). Catalysed by cystathionine gamma-synthase: metB.
- (Indol-3-yl)acetamide <=> Indole-3-acetate. (Indol-3-yl)acetamide + H2O <=> Indole-3-acetate + Ammonia (R03096, EC 3.5.1.4). Catalysed by amidase: I6N93_12975.
- (Indol-3-yl)acetamide <=> 3-Indoleacetonitrile. (Indol-3-yl)acetamide <=> 3-Indoleacetonitrile + H2O (R04020, EC 4.2.1.84). Catalysed by nitrile hydratase subunit alpha: nthA (I6N93_13000); nitrile hydratase subunit beta: nthB (I6N93_12995).
- 3-Indoleacetonitrile <=> Indole-3-acetate. 3-Indoleacetonitrile + 2 H2O <=> Indole-3-acetate + Ammonia (R03093, EC 3.5.5.1). Catalysed by nitrilase: I6N93_08910.
- 3-Hydroxyanthranilate <=> Cinnavalininate. 2 3-Hydroxyanthranilate + 4 Oxygen <=> Cinnavalininate + 2 Superoxide + 2 Hydrogen peroxide + 2 H+ (R02670, EC 1.11.1.6). Catalysed by catalase: katA (I6N93_05055), I6N93_13360, katE (I6N93_13385).
- Nicotinate D-ribonucleotide <=> Nicotinate. Nicotinate D-ribonucleotide + Diphosphate + ADP + Orthophosphate <=> Nicotinate + 5-Phospho-alpha-D-ribose 1-diphosphate + ATP + H2O + H+ (R01724, EC 6.3.4.21). Catalysed by nicotinate phosphoribosyltransferase: pncB (I6N93_06820).
- Nicotinate <=> Nicotinamide. Nicotinamide + H2O <=> Nicotinate + Ammonia (R01268, EC 3.5.1.19). Catalysed by nicotinamidase/pyrazinamidase: pncA (I6N93_08260).
- Nicotinate D-ribonucleotide <=> Deamino-NAD+. Deamino-NAD+ + H2O <=> AMP + Nicotinate D-ribonucleotide (R03004, EC 3.6.1.22, 3.6.1.9). Catalysed by NAD+ diphosphatase: nudC (I6N93_15940); nucleoside triphosphate diphosphatase: mazG.
- Nicotinate D-ribonucleotide <=> Nicotinate D-ribonucleoside. Nicotinate D-ribonucleotide + H2O <=> Nicotinate D-ribonucleoside + Orthophosphate (R03346, EC 3.1.3.5). Catalysed by 5'-nucleotidase / UDP-sugar diphosphatase: I6N93_04960.
- Nicotinate D-ribonucleoside <=> Nicotinate. Nicotinate D-ribonucleoside + Orthophosphate <=> Nicotinate + alpha-D-Ribose 1-phosphate + H+ (R02295, EC 2.4.2.1). Catalysed by purine-nucleoside phosphorylase: deoD.
- NAD+ <=> NADP+. ATP + NAD+ <=> ADP + NADP+ (R00104, EC 2.7.1.23). Catalysed by NAD+ kinase: nadK (I6N93_12790).
- NAD+ <=> Nicotinamide. NAD+ + Histone N6-acetyl-L-lysine + H2O <=> Nicotinamide + Histone-L-lysine + O-Acetyl-ADP-ribose + H+ (R10633, EC 2.3.1.286). Catalysed by NAD-dependent protein deacetylase/lipoamidase: cobB (I6N93_06770).
- NAD+ <=> Nicotinamide. NAD+ + Protein N6-acetyl-L-lysine + H2O <=> Nicotinamide + Protein lysine + O-Acetyl-ADP-ribose + H+ (R10634, EC 2.3.1.286). Catalysed by NAD-dependent protein deacetylase/lipoamidase: cobB.
- NAD+ <=> NADP+. NADPH + NAD+ + H+ <=> NADP+ + NADH + H+ (R13176, EC 7.1.1.1). Catalysed by proton-translocating NAD(P)+ transhydrogenase subunit alpha: pntA (I6N93_07875); proton-translocating NAD(P)+ transhydrogenase subunit beta: pntB (I6N93_07870).
- dGDP <=> dGTP. dGTP + Pyruvate <=> dGDP + Phosphoenolpyruvate (R01858, EC 2.7.1.40). Catalysed by pyruvate kinase: pykF, pyk.
- dGDP <=> dGMP. ATP + dGMP <=> ADP + dGDP (R02090, EC 2.7.4.8). Catalysed by guanylate kinase: gmk.
- dCDP <=> dCMP. ATP + dCMP <=> ADP + dCDP (R01665, EC 2.7.4.25). Catalysed by CMP/dCMP kinase: cmk.
- 2-(alpha-D-Mannosyl)-3-phosphoglycerate <=> 2-O-(alpha-D-Mannosyl)-D-glycerate. 2-(alpha-D-Mannosyl)-3-phosphoglycerate + H2O <=> 2-O-(alpha-D-Mannosyl)-D-glycerate + Orthophosphate (R05790, EC 3.1.3.70). Catalysed by mannosyl-3-phosphoglycerate phosphatase: I6N93_07785.
- L-Alanine <=> D-Alanine (R00401, EC 5.1.1.1). Catalysed by alanine racemase: alr (I6N93_02655).
- Formate <=> CO2. Formate + NAD+ <=> H+ + CO2 + NADH (R00519, EC 1.17.1.9). Catalysed by formate dehydrogenase: I6N93_01820.
- 4-Guanidinobutanamide <=> 4-Guanidinobutanoate. 4-Guanidinobutanamide + H2O <=> 4-Guanidinobutanoate + Ammonia (R03180, EC 3.5.1.4). Catalysed by amidase: I6N93_12975.
- D-Arginine <=> 5-Guanidino-2-oxopentanoate. D-Arginine + 2-Oxo acid <=> 5-Guanidino-2-oxopentanoate + D-Amino acid (R02924, EC 2.6.1.21). Catalysed by D-alanine transaminase: I6N93_11405.
- Indole <=> L-Tryptophan. L-Serine + Indole <=> L-Tryptophan + H2O (R00674, EC 4.2.1.20). Catalysed by tryptophan synthase alpha chain: trpA; tryptophan synthase beta chain: trpB.
- Pyridoxal phosphate <=> Pyridoxamine phosphate. Pyridoxamine phosphate + H2O + Oxygen <=> Pyridoxal phosphate + Ammonia + Hydrogen peroxide (R00277, EC 1.4.3.5). Catalysed by pyridoxamine 5'-phosphate oxidase: pdxH.
- Pyridoxamine phosphate <=> Pyridoxamine. ATP + Pyridoxamine <=> ADP + Pyridoxamine phosphate (R02493, EC 2.7.1.35). Catalysed by pyridoxine kinase: pdxY.
- D-Glucono-1,5-lactone <=> beta-D-Glucose. beta-D-Glucose + NAD+ <=> D-Glucono-1,5-lactone + NADH + H+ (R01520, EC 1.1.1.47). Catalysed by glucose 1-dehydrogenase: I6N93_12545.
- D-Glucono-1,5-lactone <=> beta-D-Glucose. beta-D-Glucose + NADP+ <=> D-Glucono-1,5-lactone + NADPH + H+ (R01521, EC 1.1.1.47). Catalysed by glucose 1-dehydrogenase: I6N93_12545.
- D-Gluconic acid <=> 6-Phospho-D-gluconate. ATP + D-Gluconic acid <=> ADP + 6-Phospho-D-gluconate (R01737, EC 2.7.1.12). Catalysed by gluconokinase: I6N93_12610.
- Thiamine <=> Thiamin monophosphate. ATP + Thiamine <=> ADP + Thiamin monophosphate (R02134, EC 2.7.1.89). Catalysed by thiamine kinase: I6N93_06720.
- Thymine <=> Thymidine. Thymidine + Orthophosphate <=> Thymine + 2-Deoxy-D-ribose 1-phosphate (R01570, EC 2.4.2.2, 2.4.2.4). Catalysed by thymidine phosphorylase: deoA (I6N93_13920); purine/pyrimidine-nucleoside phosphorylase: ppnP.
- dTTP <=> dTMP. dTTP + H2O <=> dTMP + Diphosphate (R11323, EC 3.6.1.9, 3.6.1.-). Catalysed by nucleoside triphosphate diphosphatase: mazG; nucleoside triphosphate pyrophosphatase: maf.
- dTMP <=> Thymine. dTMP + H2O <=> Thymine + 2-Deoxy-D-ribose 1-phosphate (R12956, EC 3.2.2.10). Catalysed by pyrimidine/purine-5'-nucleotide nucleosidase: I6N93_04345.
- Thymidine <=> dTMP. dTMP + H2O <=> Thymidine + Orthophosphate (R01569, EC 3.1.3.5, 3.1.3.89). Catalysed by 5'-deoxynucleotidase: yfbR; 5'-nucleotidase / UDP-sugar diphosphatase: I6N93_04960.
- 7,8-Diaminononanoate <=> 8-Amino-7-(carboxyamino)nonanoate. 7,8-Diaminononanoate + CO2 <=> 8-Amino-7-(carboxyamino)nonanoate (R12933, EC 6.3.3.3). Catalysed by dethiobiotin synthetase: bioD.
- Biotin <=> Biotinyl-5'-AMP. ATP + Biotin <=> Diphosphate + Biotinyl-5'-AMP (R01074, EC 6.3.4.15). Catalysed by BirA family transcriptional regulator, biotin operon repressor / biotin---[acetyl-CoA-carboxylase] ligase: birA (I6N93_16065).
- Biotinyl-5'-AMP <=> Holo-[carboxylase]. Biotinyl-5'-AMP + Apo-[carboxylase] <=> AMP + Holo-[carboxylase] (R05145, EC 6.3.4.15). Catalysed by BirA family transcriptional regulator, biotin operon repressor / biotin---[acetyl-CoA-carboxylase] ligase: birA.
- (S)-Allantoin <=> (R)(-)-Allantoin (R03925, EC 5.1.99.3). Catalysed by allantoin racemase: I6N93_03280.
- Allantoate <=> (S)-Ureidoglycine. Allantoate + H2O <=> (S)-Ureidoglycine + Ammonia + CO2 (R02423, EC 3.5.3.9). Catalysed by allantoate deiminase: hpxK (I6N93_03345).
- Urea <=> Urea-1-carboxylate. ATP + Urea + HCO3- <=> ADP + Orthophosphate + Urea-1-carboxylate (R00774, EC 6.3.4.6). Catalysed by urea/guanidine carboxylase: uca (I6N93_14740).
- Urea-1-carboxylate <=> CO2. Urea-1-carboxylate + H2O <=> 2 CO2 + 2 Ammonia (R00005, EC 3.5.1.54). Catalysed by allophanate hydrolase: atzF (I6N93_14735).
- HCO3- <=> CO2. HCO3- + H+ <=> CO2 + H2O (R10092, EC 4.2.1.1). Catalysed by carbonic anhydrase: can (I6N93_12305), I6N93_14870; carbonic anhydrase: I6N93_00110.
- (S)-Ureidoglycine <=> Glycine. (S)-Ureidoglycine + Glyoxylate <=> Glycine + Oxalureate (R10908, EC 2.6.1.112). Catalysed by (S)-ureidoglycine---glyoxylate transaminase: I6N93_03340.
- Maltose <=> D-Glucose. Maltose + H2O <=> 2 D-Glucose (R00028, EC 3.2.1.20). Catalysed by alpha-glucosidase: I6N93_06220.
- Maltose <=> D-Glucose. Amylose + n D-Glucose <=> n Maltose (R05196, EC 2.4.1.25). Catalysed by 4-alpha-glucanotransferase: malQ.
- Tetrahydrobiopterin <=> 7,8-Dihydrobiopterin. Tetrahydrobiopterin + NADP+ <=> 7,8-Dihydrobiopterin + NADPH + H+ (R11765, EC 1.5.1.3). Catalysed by dihydrofolate reductase: folA.
- O-Acetyl-L-serine <=> S-Sulfo-L-cysteine. O-Acetyl-L-serine + Thiosulfate <=> S-Sulfo-L-cysteine + Acetate (R03132, EC 2.5.1.144). Catalysed by S-sulfo-L-cysteine synthase (O-acetyl-L-serine-dependent): cysM (I6N93_12720).
- Naringenin <=> Naringenin 7-O-beta-D-glucoside. Naringenin 7-O-beta-D-glucoside + H2O <=> Naringenin + beta-D-Glucose (R13081, EC 3.2.1.21). Catalysed by beta-glucosidase: bglX.
- (S)-4-Hydroxymandelonitrile <=> Dhurrin. Dhurrin + H2O <=> (S)-4-Hydroxymandelonitrile + beta-D-Glucose (R10035, EC 3.2.1.21). Catalysed by beta-glucosidase: bglX.
- Reduced FMN <=> FMN. Reduced FMN + NADP+ <=> FMN + NADPH + H+ (R05706, EC 1.5.1.38, 1.5.1.39). Catalysed by FMN reductase: ssuE; FMN reductase [NAD(P)H]: I6N93_15335.
- Reduced FMN <=> Prenylated FMNH2. Dimethylallyl phosphate + Reduced FMN <=> Prenylated FMNH2 + Orthophosphate (R11225, EC 2.5.1.129). Catalysed by flavin prenyltransferase: I6N93_11075.
- S-(Hydroxymethyl)glutathione <=> S-Formylglutathione. S-(Hydroxymethyl)glutathione + NAD+ <=> S-Formylglutathione + NADH + H+ (R06983, EC 1.1.1.284). Catalysed by S-(hydroxymethyl)glutathione dehydrogenase / alcohol dehydrogenase: I6N93_09440.
- S-Formylglutathione <=> Formate. S-Formylglutathione + H2O <=> Formate + Glutathione (R00527, EC 3.1.2.12). Catalysed by S-formylglutathione hydrolase: fghA (I6N93_09445).
- Molybdoenzyme molybdenum cofactor <=> Guanylyl molybdenum cofactor. Molybdoenzyme molybdenum cofactor + GTP <=> Guanylyl molybdenum cofactor + Diphosphate (R11581, EC 2.7.7.77). Catalysed by molybdenum cofactor guanylyltransferase: mobA (I6N93_16720).
- Molybdoenzyme molybdenum cofactor <=> Cytidylyl molybdenum cofactor. Molybdoenzyme molybdenum cofactor + CTP <=> Cytidylyl molybdenum cofactor + Diphosphate (R11582, EC 2.7.7.76). Catalysed by molybdenum cofactor cytidylyltransferase: I6N93_10720.
- 5-Oxoproline <=> L-Glutamate. ATP + 5-Oxoproline + 2 H2O <=> ADP + Orthophosphate + L-Glutamate (R00251, EC 3.5.2.9). Catalysed by 5-oxoprolinase (ATP-hydrolysing) subunit A: pxpA (I6N93_05505), I6N93_09980, I6N93_17080; 5-oxoprolinase (ATP-hydrolysing) subunit B: pxpB (I6N93_05495), pxpB (I6N93_17055); 5-oxoprolinase (ATP-hydrolysing) subunit C: I6N93_05500, I6N93_17060.
- Propanoate <=> Propanoyl phosphate. ATP + Propanoate <=> ADP + Propanoyl phosphate (R01353, EC 2.7.2.1). Catalysed by acetate kinase: ackA.
- D-Tagatose 6-phosphate <=> D-Tagatose 1,6-bisphosphate. D-Tagatose 6-phosphate + ATP <=> D-Tagatose 1,6-bisphosphate + ADP (R03236, EC 2.7.1.11). Catalysed by 6-phosphofructokinase 1: I6N93_12495, pfkA.
- D-Tagatose 6-phosphate <=> D-Tagatose 1,6-bisphosphate. CTP + D-Tagatose 6-phosphate <=> CDP + D-Tagatose 1,6-bisphosphate (R03237, EC 2.7.1.11). Catalysed by 6-phosphofructokinase 1: I6N93_12495, pfkA.
- D-Tagatose 6-phosphate <=> D-Tagatose 1,6-bisphosphate. UTP + D-Tagatose 6-phosphate <=> UDP + D-Tagatose 1,6-bisphosphate (R03238, EC 2.7.1.11). Catalysed by 6-phosphofructokinase 1: I6N93_12495, pfkA.
- D-Tagatose 6-phosphate <=> D-Tagatose 1,6-bisphosphate. ITP + D-Tagatose 6-phosphate <=> IDP + D-Tagatose 1,6-bisphosphate (R03239, EC 2.7.1.11). Catalysed by 6-phosphofructokinase 1: I6N93_12495, pfkA.
- myo-Inositol 4-phosphate <=> myo-Inositol. myo-Inositol 4-phosphate + H2O <=> myo-Inositol + Orthophosphate (R01186, EC 3.1.3.25). Catalysed by myo-inositol-1(or 4)-monophosphatase: suhB.
- Glycerone <=> Glycerol. Glycerol + NAD+ <=> Glycerone + NADH + H+ (R01034, EC 1.1.1.6). Catalysed by glycerol dehydrogenase: I6N93_04520.
- Agmatine <=> N-Carbamoylputrescine. Agmatine + H2O <=> N-Carbamoylputrescine + Ammonia (R01416, EC 3.5.3.12). Catalysed by agmatine deiminase: aguA (I6N93_16230).
- N-Carbamoylputrescine <=> Putrescine. N-Carbamoylputrescine + H2O <=> Putrescine + CO2 + Ammonia (R01152, EC 3.5.1.53). Catalysed by N-carbamoylputrescine amidase: aguB (I6N93_16235).
- 4-Aminobutyraldehyde <=> 4-Aminobutanoate. 4-Aminobutyraldehyde + NAD+ + H2O <=> 4-Aminobutanoate + NADH + H+ (R02549, EC 1.2.1.19). Catalysed by aminobutyraldehyde dehydrogenase: patD, I6N93_10135.
- Putrescine <=> N-Acetylputrescine. Acetyl-CoA + Putrescine <=> CoA + N-Acetylputrescine (R01154, EC 2.3.1.57). Catalysed by diamine N-acetyltransferase: speG (I6N93_05095).
- Putrescine <=> 4-Aminobutyraldehyde. Putrescine + 2-Oxoglutarate <=> 4-Aminobutyraldehyde + L-Glutamate (R01155, EC 2.6.1.82). Catalysed by putrescine aminotransferase: ygjG.
- 3,4-Dihydroxymandelaldehyde <=> 3,4-Dihydroxyphenylethyleneglycol. 3,4-Dihydroxyphenylethyleneglycol + NAD+ <=> 3,4-Dihydroxymandelaldehyde + NADH + H+ (R04880, EC 1.1.1.1). Catalysed by S-(hydroxymethyl)glutathione dehydrogenase / alcohol dehydrogenase: I6N93_09440; acetaldehyde dehydrogenase / alcohol dehydrogenase: adhE; alcohol dehydrogenase, propanol-preferring: adhP; alcohol dehydrogenase: yiaY (I6N93_07475).
- Creatinine <=> N-Methylhydantoin. Creatinine + H2O <=> N-Methylhydantoin + Ammonia (R02922, EC 3.5.4.21). Catalysed by cytosine/creatinine deaminase: codA.
